One subsystem of S_parasanguinis (behzadk/ParaGEM), a genome-scale metabolic model of an organism or community that the file does not name: 4 reactions and 3 genes.
The model file names no subsystems; reactions are grouped by the subsystem or pathway that their identifiers have in BiGG, VMH, KEGG or MetaCyc, so a group may be only a fragment of its pathway.

1. DCMP deaminase, EC 3.5.4.12
   DCMP + H+ + H2O <=> DUMP + Ammonium  (cytosol)
   Genes: AEH55340_1

2. Pyrimidine-nucleoside phosphorylase (cytosine), EC 2.4.2.2
   Cytosine + Alpha-D-Ribose 1-phosphate => Cytidine + Phosphate  (cytosol)
   Genes: AEH55689_1

3. ITP:cytidine 5'-phosphotransferase, EC 2.7.1.48
   Cytidine + ITP => CMP + H+ + IDP  (cytosol)
   Genes: AEH55799_1

4. Uridine kinase (ITP:Uridine), EC 2.7.1.48
   ITP + Uridine => H+ + IDP + UMP  (cytosol)
   Genes: AEH55799_1

Subsystem: Pyrimidine metabolism